Organism: Homo sapiens

Pathways:
Cardiolipin Biosynthesis CL(i-12:0/a-13:0/i-12:0/i-16:0) (SMP49564); Cardiolipin Biosynthesis CL(i-12:0/a-13:0/i-12:0/i-17:0) (SMP49565); Cardiolipin Biosynthesis CL(i-12:0/a-13:0/i-12:0/i-18:0) (SMP49566); Cardiolipin Biosynthesis CL(i-12:0/a-13:0/i-12:0/i-19:0) (SMP49567); Cardiolipin Biosynthesis CL(i-12:0/a-13:0/i-12:0/i-20:0) (SMP49568); Cardiolipin Biosynthesis CL(i-12:0/a-13:0/i-12:0/i-21:0) (SMP49569); Cardiolipin Biosynthesis CL(i-12:0/a-13:0/i-12:0/i-22:0) (SMP49570); Cardiolipin Biosynthesis CL(i-12:0/a-13:0/i-12:0/i-24:0) (SMP49571); Cardiolipin Biosynthesis CL(i-12:0/a-13:0/i-13:0/18:2(9Z,11Z)) (SMP49572); Cardiolipin Biosynthesis CL(i-12:0/a-13:0/i-13:0/a-13:0) (SMP49573); Cardiolipin Biosynthesis CL(i-12:0/a-13:0/i-13:0/a-15:0) (SMP49574); Cardiolipin Biosynthesis CL(i-12:0/a-13:0/i-13:0/a-17:0) (SMP49575); Cardiolipin Biosynthesis CL(i-12:0/a-13:0/i-13:0/a-25:0) (SMP49576); Cardiolipin Biosynthesis CL(i-12:0/a-13:0/i-13:0/i-12:0) (SMP49577); Cardiolipin Biosynthesis CL(i-12:0/a-13:0/i-13:0/i-13:0) (SMP49578); Cardiolipin Biosynthesis CL(i-12:0/a-13:0/i-13:0/i-14:0) (SMP49579); Cardiolipin Biosynthesis CL(i-12:0/a-13:0/i-13:0/i-15:0) (SMP49580); Cardiolipin Biosynthesis CL(i-12:0/a-13:0/i-13:0/i-16:0) (SMP49581); Cardiolipin Biosynthesis CL(i-12:0/a-13:0/i-13:0/i-17:0) (SMP49582); Cardiolipin Biosynthesis CL(i-12:0/a-13:0/i-13:0/i-18:0) (SMP49583); Cardiolipin Biosynthesis CL(i-12:0/a-13:0/i-13:0/i-19:0) (SMP49584); Cardiolipin Biosynthesis CL(i-12:0/a-13:0/i-13:0/i-20:0) (SMP49585); Cardiolipin Biosynthesis CL(i-12:0/a-13:0/i-13:0/i-21:0) (SMP49586); Cardiolipin Biosynthesis CL(i-12:0/a-13:0/i-13:0/i-22:0) (SMP49587); Cardiolipin Biosynthesis CL(i-12:0/a-13:0/i-13:0/i-24:0) (SMP49588); Cardiolipin Biosynthesis CL(i-12:0/a-13:0/i-14:0/18:2(9Z,11Z)) (SMP49589); Cardiolipin Biosynthesis CL(i-12:0/a-13:0/i-14:0/a-13:0) (SMP49590); Cardiolipin Biosynthesis CL(i-12:0/a-13:0/i-14:0/a-15:0) (SMP49591); Cardiolipin Biosynthesis CL(i-12:0/a-13:0/i-14:0/a-17:0) (SMP49592); Cardiolipin Biosynthesis CL(i-12:0/a-13:0/i-14:0/a-21:0) (SMP49593); Cardiolipin Biosynthesis CL(i-12:0/a-13:0/i-14:0/a-25:0) (SMP49594); Cardiolipin Biosynthesis CL(i-12:0/a-13:0/i-14:0/i-12:0) (SMP49595); Cardiolipin Biosynthesis CL(i-12:0/a-13:0/i-14:0/i-13:0) (SMP49596); Cardiolipin Biosynthesis CL(i-12:0/a-13:0/i-14:0/i-14:0) (SMP49597); Cardiolipin Biosynthesis CL(i-12:0/a-13:0/i-14:0/i-15:0) (SMP49598); Cardiolipin Biosynthesis CL(i-12:0/a-13:0/i-14:0/i-16:0) (SMP49599); Cardiolipin Biosynthesis CL(i-12:0/a-13:0/i-14:0/i-17:0) (SMP49600); Cardiolipin Biosynthesis CL(i-12:0/a-13:0/i-14:0/i-18:0) (SMP49601); Cardiolipin Biosynthesis CL(i-12:0/a-13:0/i-14:0/i-19:0) (SMP49602); Cardiolipin Biosynthesis CL(i-12:0/a-13:0/i-14:0/i-20:0) (SMP49603); Cardiolipin Biosynthesis CL(i-12:0/a-13:0/i-14:0/i-21:0) (SMP49604); Cardiolipin Biosynthesis CL(i-12:0/a-13:0/i-14:0/i-22:0) (SMP49605); Cardiolipin Biosynthesis CL(i-12:0/a-13:0/i-14:0/i-24:0) (SMP49606); Cardiolipin Biosynthesis CL(i-12:0/a-13:0/i-15:0/18:2(9Z,11Z)) (SMP49607); Cardiolipin Biosynthesis CL(i-12:0/a-13:0/i-15:0/a-13:0) (SMP49608); Cardiolipin Biosynthesis CL(i-12:0/a-13:0/i-15:0/a-15:0) (SMP49609); Cardiolipin Biosynthesis CL(i-12:0/a-13:0/i-15:0/a-17:0) (SMP49610); Cardiolipin Biosynthesis CL(i-12:0/a-13:0/i-15:0/a-21:0) (SMP49611); Cardiolipin Biosynthesis CL(i-12:0/a-13:0/i-15:0/a-25:0) (SMP49612); Cardiolipin Biosynthesis CL(i-12:0/a-13:0/i-15:0/i-12:0) (SMP49613); Cardiolipin Biosynthesis CL(i-12:0/a-13:0/i-15:0/i-13:0) (SMP49614); Cardiolipin Biosynthesis CL(i-12:0/a-13:0/i-15:0/i-14:0) (SMP49615); Cardiolipin Biosynthesis CL(i-12:0/a-13:0/i-15:0/i-15:0) (SMP49616); Cardiolipin Biosynthesis CL(i-12:0/a-13:0/i-15:0/i-16:0) (SMP49617); Cardiolipin Biosynthesis CL(i-12:0/a-13:0/i-15:0/i-17:0) (SMP49618); Cardiolipin Biosynthesis CL(i-12:0/a-13:0/i-15:0/i-18:0) (SMP49619); Cardiolipin Biosynthesis CL(i-12:0/a-13:0/i-15:0/i-19:0) (SMP49620); Cardiolipin Biosynthesis CL(i-12:0/a-13:0/i-15:0/i-20:0) (SMP49621); Cardiolipin Biosynthesis CL(i-12:0/a-13:0/i-15:0/i-21:0) (SMP49622); Cardiolipin Biosynthesis CL(i-12:0/a-13:0/i-15:0/i-22:0) (SMP49623); Cardiolipin Biosynthesis CL(i-12:0/a-13:0/i-15:0/i-24:0) (SMP49624); Cardiolipin Biosynthesis CL(i-12:0/a-13:0/i-16:0/18:2(9Z,11Z)) (SMP49625); Cardiolipin Biosynthesis CL(i-12:0/a-13:0/i-16:0/a-13:0) (SMP49626); Cardiolipin Biosynthesis CL(i-12:0/a-13:0/i-16:0/a-15:0) (SMP49627); Cardiolipin Biosynthesis CL(i-12:0/a-13:0/i-16:0/a-17:0) (SMP49628); Cardiolipin Biosynthesis CL(i-12:0/a-13:0/i-16:0/a-21:0) (SMP49629); Cardiolipin Biosynthesis CL(i-12:0/a-13:0/i-16:0/a-25:0) (SMP49630); Cardiolipin Biosynthesis CL(i-12:0/a-13:0/i-16:0/i-12:0) (SMP49631); Cardiolipin Biosynthesis CL(i-12:0/a-13:0/i-16:0/i-13:0) (SMP49632); Cardiolipin Biosynthesis CL(i-12:0/a-13:0/i-16:0/i-14:0) (SMP49633); Cardiolipin Biosynthesis CL(i-12:0/a-13:0/i-16:0/i-15:0) (SMP49634); Cardiolipin Biosynthesis CL(i-12:0/a-13:0/i-16:0/i-16:0) (SMP49635); Cardiolipin Biosynthesis CL(i-12:0/a-13:0/i-16:0/i-17:0) (SMP49636); Cardiolipin Biosynthesis CL(i-12:0/a-13:0/i-16:0/i-18:0) (SMP49637); Cardiolipin Biosynthesis CL(i-12:0/a-13:0/i-16:0/i-19:0) (SMP49638); Cardiolipin Biosynthesis CL(i-12:0/a-13:0/i-16:0/i-20:0) (SMP49639); Cardiolipin Biosynthesis CL(i-12:0/a-13:0/i-16:0/i-21:0) (SMP49640); Cardiolipin Biosynthesis CL(i-12:0/a-13:0/i-16:0/i-22:0) (SMP49641); Cardiolipin Biosynthesis CL(i-12:0/a-13:0/i-17:0/18:2(9Z,11Z)) (SMP49642); Cardiolipin Biosynthesis CL(i-12:0/a-13:0/i-17:0/a-13:0) (SMP49643); Cardiolipin Biosynthesis CL(i-12:0/a-13:0/i-17:0/a-15:0) (SMP49644); Cardiolipin Biosynthesis CL(i-12:0/a-13:0/i-17:0/a-17:0) (SMP49645); Cardiolipin Biosynthesis CL(i-12:0/a-13:0/i-17:0/a-21:0) (SMP49646); Cardiolipin Biosynthesis CL(i-12:0/a-13:0/i-17:0/a-25:0) (SMP49647); Cardiolipin Biosynthesis CL(i-12:0/a-13:0/i-17:0/i-12:0) (SMP49648); Cardiolipin Biosynthesis CL(i-12:0/a-13:0/i-17:0/i-13:0) (SMP49649); Cardiolipin Biosynthesis CL(i-12:0/a-13:0/i-17:0/i-14:0) (SMP49650); Cardiolipin Biosynthesis CL(i-12:0/a-13:0/i-17:0/i-15:0) (SMP49651); Cardiolipin Biosynthesis CL(i-12:0/a-13:0/i-17:0/i-16:0) (SMP49652); Cardiolipin Biosynthesis CL(i-12:0/a-13:0/i-17:0/i-17:0) (SMP49653); Cardiolipin Biosynthesis CL(i-12:0/a-13:0/i-17:0/i-18:0) (SMP49654); Cardiolipin Biosynthesis CL(i-12:0/a-13:0/i-17:0/i-19:0) (SMP49655); Cardiolipin Biosynthesis CL(i-12:0/a-13:0/i-17:0/i-20:0) (SMP49656); Cardiolipin Biosynthesis CL(i-12:0/a-13:0/i-17:0/i-21:0) (SMP49657); Cardiolipin Biosynthesis CL(i-12:0/a-13:0/i-17:0/i-22:0) (SMP49658); Cardiolipin Biosynthesis CL(i-12:0/a-13:0/i-17:0/i-24:0) (SMP49659); Cardiolipin Biosynthesis CL(i-12:0/a-13:0/i-18:0/18:2(9Z,11Z)) (SMP49660); Cardiolipin Biosynthesis CL(i-12:0/a-13:0/i-18:0/a-13:0) (SMP49661); Cardiolipin Biosynthesis CL(i-12:0/a-13:0/i-18:0/a-15:0) (SMP49662); Cardiolipin Biosynthesis CL(i-12:0/a-13:0/i-18:0/a-17:0) (SMP49663); Cardiolipin Biosynthesis CL(i-12:0/a-13:0/i-18:0/a-21:0) (SMP49664); Cardiolipin Biosynthesis CL(i-12:0/a-13:0/i-18:0/a-25:0) (SMP49665); Cardiolipin Biosynthesis CL(i-12:0/a-13:0/i-18:0/i-12:0) (SMP49666); Cardiolipin Biosynthesis CL(i-12:0/a-13:0/i-18:0/i-13:0) (SMP49667); Cardiolipin Biosynthesis CL(i-12:0/a-13:0/i-18:0/i-14:0) (SMP49668); Cardiolipin Biosynthesis CL(i-12:0/a-13:0/i-18:0/i-15:0) (SMP49669); Cardiolipin Biosynthesis CL(i-12:0/a-13:0/i-18:0/i-16:0) (SMP49670); Cardiolipin Biosynthesis CL(i-12:0/a-13:0/i-18:0/i-17:0) (SMP49671); Cardiolipin Biosynthesis CL(i-12:0/a-13:0/i-18:0/i-18:0) (SMP49672); Cardiolipin Biosynthesis CL(i-12:0/a-13:0/i-18:0/i-19:0) (SMP49673); Cardiolipin Biosynthesis CL(i-12:0/a-13:0/i-18:0/i-20:0) (SMP49674); Cardiolipin Biosynthesis CL(i-12:0/a-13:0/i-18:0/i-21:0) (SMP49675); Cardiolipin Biosynthesis CL(i-12:0/a-13:0/i-18:0/i-22:0) (SMP49676); Cardiolipin Biosynthesis CL(i-12:0/a-13:0/i-18:0/i-24:0) (SMP49677); Cardiolipin Biosynthesis CL(i-12:0/a-13:0/i-19:0/18:2(9Z,11Z)) (SMP49678); Cardiolipin Biosynthesis CL(i-12:0/a-13:0/i-19:0/a-13:0) (SMP49679); Cardiolipin Biosynthesis CL(i-12:0/a-13:0/i-19:0/a-15:0) (SMP49680); Cardiolipin Biosynthesis CL(i-12:0/a-13:0/i-19:0/a-17:0) (SMP49681); Cardiolipin Biosynthesis CL(i-12:0/a-13:0/i-19:0/a-21:0) (SMP49682); Cardiolipin Biosynthesis CL(i-12:0/a-13:0/i-19:0/a-25:0) (SMP49683); Cardiolipin Biosynthesis CL(i-12:0/a-13:0/i-19:0/i-12:0) (SMP49684); Cardiolipin Biosynthesis CL(i-12:0/a-13:0/i-19:0/i-13:0) (SMP49685); Cardiolipin Biosynthesis CL(i-12:0/a-13:0/i-19:0/i-14:0) (SMP49686); Cardiolipin Biosynthesis CL(i-12:0/a-13:0/i-19:0/i-15:0) (SMP49687); Cardiolipin Biosynthesis CL(i-12:0/a-13:0/i-19:0/i-16:0) (SMP49688); Cardiolipin Biosynthesis CL(i-12:0/a-13:0/i-19:0/i-17:0) (SMP49689); Cardiolipin Biosynthesis CL(i-12:0/a-13:0/i-19:0/i-18:0) (SMP49690); Cardiolipin Biosynthesis CL(i-12:0/a-13:0/i-19:0/i-19:0) (SMP49691); Cardiolipin Biosynthesis CL(i-12:0/a-13:0/i-19:0/i-20:0) (SMP49692); Cardiolipin Biosynthesis CL(i-12:0/a-13:0/i-19:0/i-21:0) (SMP49693); Cardiolipin Biosynthesis CL(i-12:0/a-13:0/i-19:0/i-22:0) (SMP49694); Cardiolipin Biosynthesis CL(i-12:0/a-13:0/i-19:0/i-24:0) (SMP49695); Cardiolipin Biosynthesis CL(i-12:0/a-13:0/i-20:0/18:2(9Z,11Z)) (SMP49696); Cardiolipin Biosynthesis CL(i-12:0/a-13:0/i-20:0/a-13:0) (SMP49697); Cardiolipin Biosynthesis CL(i-12:0/a-13:0/i-20:0/a-15:0) (SMP49698); Cardiolipin Biosynthesis CL(i-12:0/a-13:0/i-20:0/a-17:0) (SMP49699); Cardiolipin Biosynthesis CL(i-12:0/a-13:0/i-20:0/a-21:0) (SMP49700); Cardiolipin Biosynthesis CL(i-12:0/a-13:0/i-20:0/a-25:0) (SMP49701); Cardiolipin Biosynthesis CL(i-12:0/a-13:0/i-20:0/i-12:0) (SMP49702); Cardiolipin Biosynthesis CL(i-12:0/a-13:0/i-20:0/i-13:0) (SMP49703); Cardiolipin Biosynthesis CL(i-12:0/a-13:0/i-20:0/i-14:0) (SMP49704); Cardiolipin Biosynthesis CL(i-12:0/a-13:0/i-20:0/i-15:0) (SMP49705); Cardiolipin Biosynthesis CL(i-12:0/a-13:0/i-20:0/i-16:0) (SMP49706); Cardiolipin Biosynthesis CL(i-12:0/a-13:0/i-20:0/i-17:0) (SMP49707); Cardiolipin Biosynthesis CL(i-12:0/a-13:0/i-20:0/i-18:0) (SMP49708); Cardiolipin Biosynthesis CL(i-12:0/a-13:0/i-20:0/i-19:0) (SMP49709); Cardiolipin Biosynthesis CL(i-12:0/a-13:0/i-20:0/i-20:0) (SMP49710); Cardiolipin Biosynthesis CL(i-12:0/a-13:0/i-20:0/i-21:0) (SMP49711); Cardiolipin Biosynthesis CL(i-12:0/a-13:0/i-20:0/i-22:0) (SMP49712); Cardiolipin Biosynthesis CL(i-12:0/a-13:0/i-20:0/i-24:0) (SMP49713); Cardiolipin Biosynthesis CL(i-12:0/a-13:0/i-21:0/18:2(9Z,11Z)) (SMP49714); Cardiolipin Biosynthesis CL(i-12:0/a-13:0/i-21:0/a-13:0) (SMP49715); Cardiolipin Biosynthesis CL(i-12:0/a-13:0/i-21:0/a-15:0) (SMP49716); Cardiolipin Biosynthesis CL(i-12:0/a-13:0/i-21:0/a-17:0) (SMP49717); Cardiolipin Biosynthesis CL(i-12:0/a-13:0/i-21:0/a-21:0) (SMP49718); Cardiolipin Biosynthesis CL(i-12:0/a-13:0/i-21:0/a-25:0) (SMP49719); Cardiolipin Biosynthesis CL(i-12:0/a-13:0/i-21:0/i-13:0) (SMP49720); Cardiolipin Biosynthesis CL(i-12:0/a-13:0/i-21:0/i-14:0) (SMP49721); Cardiolipin Biosynthesis CL(i-12:0/a-13:0/i-21:0/i-15:0) (SMP49722); Cardiolipin Biosynthesis CL(i-12:0/a-13:0/i-21:0/i-16:0) (SMP49723); Cardiolipin Biosynthesis CL(i-12:0/a-13:0/i-21:0/i-17:0) (SMP49724); Cardiolipin Biosynthesis CL(i-12:0/a-13:0/i-21:0/i-18:0) (SMP49725); Cardiolipin Biosynthesis CL(i-12:0/a-13:0/i-21:0/i-19:0) (SMP49726); Cardiolipin Biosynthesis CL(i-12:0/a-13:0/i-21:0/i-20:0) (SMP49727); Cardiolipin Biosynthesis CL(i-12:0/a-13:0/i-21:0/i-21:0) (SMP49728); Cardiolipin Biosynthesis CL(i-12:0/a-13:0/i-21:0/i-22:0) (SMP49729); Cardiolipin Biosynthesis CL(i-12:0/a-13:0/i-21:0/i-24:0) (SMP49730); Cardiolipin Biosynthesis CL(i-12:0/a-13:0/i-22:0/18:2(9Z,11Z)) (SMP49731); Cardiolipin Biosynthesis CL(i-12:0/a-13:0/i-22:0/a-13:0) (SMP49732); Cardiolipin Biosynthesis CL(i-12:0/a-13:0/i-22:0/a-15:0) (SMP49733); Cardiolipin Biosynthesis CL(i-12:0/a-13:0/i-22:0/a-17:0) (SMP49734); Cardiolipin Biosynthesis CL(i-12:0/a-13:0/i-22:0/a-21:0) (SMP49735); Cardiolipin Biosynthesis CL(i-12:0/a-13:0/i-22:0/a-25:0) (SMP49736); Cardiolipin Biosynthesis CL(i-12:0/a-13:0/i-22:0/i-12:0) (SMP49737); Cardiolipin Biosynthesis CL(i-12:0/a-13:0/i-22:0/i-13:0) (SMP49738); Cardiolipin Biosynthesis CL(i-12:0/a-13:0/i-22:0/i-14:0) (SMP49739); Cardiolipin Biosynthesis CL(i-12:0/a-13:0/i-22:0/i-15:0) (SMP49740); Cardiolipin Biosynthesis CL(i-12:0/a-13:0/i-22:0/i-16:0) (SMP49741); Cardiolipin Biosynthesis CL(i-12:0/a-13:0/i-22:0/i-17:0) (SMP49742); Cardiolipin Biosynthesis CL(i-12:0/a-13:0/i-22:0/i-18:0) (SMP49743); Cardiolipin Biosynthesis CL(i-12:0/a-13:0/i-22:0/i-19:0) (SMP49744); Cardiolipin Biosynthesis CL(i-12:0/a-13:0/i-22:0/i-20:0) (SMP49745); Cardiolipin Biosynthesis CL(i-12:0/a-13:0/i-22:0/i-21:0) (SMP49746); Cardiolipin Biosynthesis CL(i-12:0/a-13:0/i-22:0/i-22:0) (SMP49747); Cardiolipin Biosynthesis CL(i-12:0/a-13:0/i-22:0/i-24:0) (SMP49748); Cardiolipin Biosynthesis CL(i-12:0/a-13:0/i-24:0/18:2(9Z,11Z)) (SMP49749); Cardiolipin Biosynthesis CL(i-12:0/a-13:0/i-24:0/a-13:0) (SMP49750); Cardiolipin Biosynthesis CL(i-12:0/a-13:0/i-24:0/a-15:0) (SMP49751); Cardiolipin Biosynthesis CL(i-12:0/a-13:0/i-24:0/a-17:0) (SMP49752); Cardiolipin Biosynthesis CL(i-12:0/a-13:0/i-24:0/a-21:0) (SMP49753); Cardiolipin Biosynthesis CL(i-12:0/a-13:0/i-24:0/a-25:0) (SMP49754); Cardiolipin Biosynthesis CL(i-12:0/a-13:0/i-24:0/i-12:0) (SMP49755); Cardiolipin Biosynthesis CL(i-12:0/a-13:0/i-24:0/i-13:0) (SMP49756); Cardiolipin Biosynthesis CL(i-12:0/a-13:0/i-24:0/i-14:0) (SMP49757); Cardiolipin Biosynthesis CL(i-12:0/a-13:0/i-24:0/i-15:0) (SMP49758); Cardiolipin Biosynthesis CL(i-12:0/a-13:0/i-24:0/i-16:0) (SMP49759); Cardiolipin Biosynthesis CL(i-12:0/a-13:0/i-24:0/i-17:0) (SMP49760); Cardiolipin Biosynthesis CL(i-12:0/a-13:0/i-24:0/i-18:0) (SMP49761); Cardiolipin Biosynthesis CL(i-12:0/a-13:0/i-24:0/i-19:0) (SMP49762); Cardiolipin Biosynthesis CL(i-12:0/a-13:0/i-24:0/i-20:0) (SMP49763); Cardiolipin Biosynthesis CL(i-12:0/a-13:0/i-24:0/i-21:0) (SMP49764); Cardiolipin Biosynthesis CL(i-12:0/a-13:0/i-24:0/i-22:0) (SMP49765); Cardiolipin Biosynthesis CL(i-12:0/a-13:0/i-24:0/i-24:0) (SMP49766); Cardiolipin Biosynthesis CL(i-12:0/a-15:0/18:2(9Z,11Z)/18:2(9Z,11Z)) (SMP49767); Cardiolipin Biosynthesis CL(i-12:0/a-15:0/18:2(9Z,11Z)/a-13:0) (SMP49768); Cardiolipin Biosynthesis CL(i-12:0/a-15:0/18:2(9Z,11Z)/a-15:0) (SMP49769); Cardiolipin Biosynthesis CL(i-12:0/a-15:0/18:2(9Z,11Z)/a-17:0) (SMP49770); Cardiolipin Biosynthesis CL(i-12:0/a-15:0/18:2(9Z,11Z)/a-21:0) (SMP49771); Cardiolipin Biosynthesis CL(i-12:0/a-15:0/18:2(9Z,11Z)/a-25:0) (SMP49772); Cardiolipin Biosynthesis CL(i-12:0/a-15:0/18:2(9Z,11Z)/i-12:0) (SMP49773); Cardiolipin Biosynthesis CL(i-12:0/a-15:0/18:2(9Z,11Z)/i-13:0) (SMP49774); Cardiolipin Biosynthesis CL(i-12:0/a-15:0/18:2(9Z,11Z)/i-14:0) (SMP49775); Cardiolipin Biosynthesis CL(i-12:0/a-15:0/18:2(9Z,11Z)/i-15:0) (SMP49776); Cardiolipin Biosynthesis CL(i-12:0/a-15:0/18:2(9Z,11Z)/i-16:0) (SMP49777); Cardiolipin Biosynthesis CL(i-12:0/a-15:0/18:2(9Z,11Z)/i-17:0) (SMP49778); Cardiolipin Biosynthesis CL(i-12:0/a-15:0/18:2(9Z,11Z)/i-18:0) (SMP49779); Cardiolipin Biosynthesis CL(i-12:0/a-15:0/18:2(9Z,11Z)/i-19:0) (SMP49780); Cardiolipin Biosynthesis CL(i-12:0/a-15:0/18:2(9Z,11Z)/i-20:0) (SMP49781); Cardiolipin Biosynthesis CL(i-12:0/a-15:0/18:2(9Z,11Z)/i-21:0) (SMP49782); Cardiolipin Biosynthesis CL(i-12:0/a-15:0/18:2(9Z,11Z)/i-22:0) (SMP49783); Cardiolipin Biosynthesis CL(i-12:0/a-15:0/18:2(9Z,11Z)/i-24:0) (SMP49784); Cardiolipin Biosynthesis CL(i-12:0/a-15:0/a-13:0/18:2(9Z,11Z)) (SMP49785); Cardiolipin Biosynthesis CL(i-12:0/a-15:0/a-13:0/a-13:0) (SMP49786); Cardiolipin Biosynthesis CL(i-12:0/a-15:0/a-13:0/a-15:0) (SMP49787); Cardiolipin Biosynthesis CL(i-12:0/a-15:0/a-13:0/a-17:0) (SMP49788); Cardiolipin Biosynthesis CL(i-12:0/a-15:0/a-13:0/a-21:0) (SMP49789); Cardiolipin Biosynthesis CL(i-12:0/a-15:0/a-13:0/a-25:0) (SMP49790); Cardiolipin Biosynthesis CL(i-12:0/a-15:0/a-13:0/i-12:0) (SMP49791); Cardiolipin Biosynthesis CL(i-12:0/a-15:0/a-13:0/i-13:0) (SMP49792); Cardiolipin Biosynthesis CL(i-12:0/a-15:0/a-13:0/i-14:0) (SMP49793); Cardiolipin Biosynthesis CL(i-12:0/a-15:0/a-13:0/i-15:0) (SMP49794); Cardiolipin Biosynthesis CL(i-12:0/a-15:0/a-13:0/i-16:0) (SMP49795); Cardiolipin Biosynthesis CL(i-12:0/a-15:0/a-13:0/i-17:0) (SMP49796); Cardiolipin Biosynthesis CL(i-12:0/a-15:0/a-13:0/i-18:0) (SMP49797); Cardiolipin Biosynthesis CL(i-12:0/a-15:0/a-13:0/i-19:0) (SMP49798); Cardiolipin Biosynthesis CL(i-12:0/a-15:0/a-13:0/i-20:0) (SMP49799); Cardiolipin Biosynthesis CL(i-12:0/a-15:0/a-13:0/i-21:0) (SMP49800); Cardiolipin Biosynthesis CL(i-12:0/a-15:0/a-13:0/i-22:0) (SMP49801); Cardiolipin Biosynthesis CL(i-12:0/a-15:0/a-13:0/i-24:0) (SMP49802); Cardiolipin Biosynthesis CL(i-12:0/a-15:0/a-15:0/18:2(9Z,11Z)) (SMP49803); Cardiolipin Biosynthesis CL(i-12:0/a-15:0/a-15:0/a-13:0) (SMP49804); Cardiolipin Biosynthesis CL(i-12:0/a-15:0/a-15:0/a-15:0) (SMP49805); Cardiolipin Biosynthesis CL(i-12:0/a-15:0/a-15:0/a-17:0) (SMP49806); Cardiolipin Biosynthesis CL(i-12:0/a-15:0/a-15:0/a-21:0) (SMP49807); Cardiolipin Biosynthesis CL(i-12:0/a-15:0/a-15:0/a-25:0) (SMP49808); Cardiolipin Biosynthesis CL(i-12:0/a-15:0/a-15:0/i-12:0) (SMP49809); Cardiolipin Biosynthesis CL(i-12:0/a-15:0/a-15:0/i-13:0) (SMP49810); Cardiolipin Biosynthesis CL(i-12:0/a-15:0/a-15:0/i-14:0) (SMP49811); Cardiolipin Biosynthesis CL(i-12:0/a-15:0/a-15:0/i-15:0) (SMP49812); Cardiolipin Biosynthesis CL(i-12:0/a-15:0/a-15:0/i-16:0) (SMP49813); Cardiolipin Biosynthesis CL(i-12:0/a-15:0/a-15:0/i-17:0) (SMP49814); Cardiolipin Biosynthesis CL(i-12:0/a-15:0/a-15:0/i-18:0) (SMP49815); Cardiolipin Biosynthesis CL(i-12:0/a-15:0/a-15:0/i-19:0) (SMP49816); Cardiolipin Biosynthesis CL(i-12:0/a-15:0/a-15:0/i-20:0) (SMP49817); Cardiolipin Biosynthesis CL(i-12:0/a-15:0/a-15:0/i-21:0) (SMP49818); Cardiolipin Biosynthesis CL(i-12:0/a-15:0/a-15:0/i-22:0) (SMP49819); Cardiolipin Biosynthesis CL(i-12:0/a-15:0/a-15:0/i-24:0) (SMP49820); Cardiolipin Biosynthesis CL(i-12:0/a-15:0/a-17:0/18:2(9Z,11Z)) (SMP49821); Cardiolipin Biosynthesis CL(i-12:0/a-15:0/a-17:0/a-13:0) (SMP49822); Cardiolipin Biosynthesis CL(i-12:0/a-15:0/a-17:0/a-15:0) (SMP49823); Cardiolipin Biosynthesis CL(i-12:0/a-15:0/a-17:0/a-17:0) (SMP49824); Cardiolipin Biosynthesis CL(i-12:0/a-15:0/a-17:0/a-21:0) (SMP49825); Cardiolipin Biosynthesis CL(i-12:0/a-15:0/a-17:0/a-25:0) (SMP49826); Cardiolipin Biosynthesis CL(i-12:0/a-15:0/a-17:0/i-12:0) (SMP49827); Cardiolipin Biosynthesis CL(i-12:0/a-15:0/a-17:0/i-13:0) (SMP49828); Cardiolipin Biosynthesis CL(i-12:0/a-15:0/a-17:0/i-14:0) (SMP49829); Cardiolipin Biosynthesis CL(i-12:0/a-15:0/a-17:0/i-15:0) (SMP49830); Cardiolipin Biosynthesis CL(i-12:0/a-15:0/a-17:0/i-16:0) (SMP49831); Cardiolipin Biosynthesis CL(i-12:0/a-15:0/a-17:0/i-17:0) (SMP49832); Cardiolipin Biosynthesis CL(i-12:0/a-15:0/a-17:0/i-18:0) (SMP49833); Cardiolipin Biosynthesis CL(i-12:0/a-15:0/a-17:0/i-19:0) (SMP49834); Cardiolipin Biosynthesis CL(i-12:0/a-15:0/a-17:0/i-20:0) (SMP49835); Cardiolipin Biosynthesis CL(i-12:0/a-15:0/a-17:0/i-21:0) (SMP49836); Cardiolipin Biosynthesis CL(i-12:0/a-15:0/a-17:0/i-22:0) (SMP49837); Cardiolipin Biosynthesis CL(i-12:0/a-15:0/a-17:0/i-24:0) (SMP49838); Cardiolipin Biosynthesis CL(i-12:0/a-15:0/a-21:0/18:2(9Z,11Z)) (SMP49839); Cardiolipin Biosynthesis CL(i-12:0/a-15:0/a-21:0/a-13:0) (SMP49840); Cardiolipin Biosynthesis CL(i-12:0/a-15:0/a-21:0/a-15:0) (SMP49841); Cardiolipin Biosynthesis CL(i-12:0/a-15:0/a-21:0/a-17:0) (SMP49842); Cardiolipin Biosynthesis CL(i-12:0/a-15:0/a-21:0/a-21:0) (SMP49843); Cardiolipin Biosynthesis CL(i-12:0/a-15:0/a-21:0/a-25:0) (SMP49844); Cardiolipin Biosynthesis CL(i-12:0/a-15:0/a-21:0/i-12:0) (SMP49845); Cardiolipin Biosynthesis CL(i-12:0/a-15:0/a-21:0/i-13:0) (SMP49846); Cardiolipin Biosynthesis CL(i-12:0/a-15:0/a-21:0/i-14:0) (SMP49847); Cardiolipin Biosynthesis CL(i-12:0/a-15:0/a-21:0/i-15:0) (SMP49848); Cardiolipin Biosynthesis CL(i-12:0/a-15:0/a-21:0/i-16:0) (SMP49849); Cardiolipin Biosynthesis CL(i-12:0/a-15:0/a-21:0/i-17:0) (SMP49850); Cardiolipin Biosynthesis CL(i-12:0/a-15:0/a-21:0/i-18:0) (SMP49851); Cardiolipin Biosynthesis CL(i-12:0/a-15:0/a-21:0/i-19:0) (SMP49852); Cardiolipin Biosynthesis CL(i-12:0/a-15:0/a-21:0/i-20:0) (SMP49853); Cardiolipin Biosynthesis CL(i-12:0/a-15:0/a-21:0/i-21:0) (SMP49854); Cardiolipin Biosynthesis CL(i-12:0/a-15:0/a-21:0/i-22:0) (SMP49855); Cardiolipin Biosynthesis CL(i-12:0/a-15:0/a-21:0/i-24:0) (SMP49856); Cardiolipin Biosynthesis CL(i-12:0/a-15:0/a-25:0/18:2(9Z,11Z)) (SMP49857); Cardiolipin Biosynthesis CL(i-12:0/a-15:0/a-25:0/a-13:0) (SMP49858); Cardiolipin Biosynthesis CL(i-12:0/a-15:0/a-25:0/a-15:0) (SMP49859); Cardiolipin Biosynthesis CL(i-12:0/a-15:0/a-25:0/a-17:0) (SMP49860); Cardiolipin Biosynthesis CL(i-12:0/a-15:0/a-25:0/a-21:0) (SMP49861); Cardiolipin Biosynthesis CL(i-12:0/a-15:0/a-25:0/a-25:0) (SMP49862); Cardiolipin Biosynthesis CL(i-12:0/a-15:0/a-25:0/i-12:0) (SMP49863); Cardiolipin Biosynthesis CL(i-12:0/a-15:0/a-25:0/i-13:0) (SMP49864); Cardiolipin Biosynthesis CL(i-12:0/a-15:0/a-25:0/i-14:0) (SMP49865); Cardiolipin Biosynthesis CL(i-12:0/a-15:0/a-25:0/i-15:0) (SMP49866); Cardiolipin Biosynthesis CL(i-12:0/a-15:0/a-25:0/i-16:0) (SMP49867); Cardiolipin Biosynthesis CL(i-12:0/a-15:0/a-25:0/i-17:0) (SMP49868); Cardiolipin Biosynthesis CL(i-12:0/a-15:0/a-25:0/i-18:0) (SMP49869); Cardiolipin Biosynthesis CL(i-12:0/a-15:0/a-25:0/i-19:0) (SMP49870); Cardiolipin Biosynthesis CL(i-12:0/a-15:0/a-25:0/i-20:0) (SMP49871); Cardiolipin Biosynthesis CL(i-12:0/a-15:0/a-25:0/i-21:0) (SMP49872); Cardiolipin Biosynthesis CL(i-12:0/a-15:0/a-25:0/i-22:0) (SMP49873); Cardiolipin Biosynthesis CL(i-12:0/a-15:0/a-25:0/i-24:0) (SMP49874); Cardiolipin Biosynthesis CL(i-12:0/a-15:0/i-12:0/18:2(9Z,11Z)) (SMP49875); Cardiolipin Biosynthesis CL(i-12:0/a-15:0/i-12:0/a-13:0) (SMP49876); Cardiolipin Biosynthesis CL(i-12:0/a-15:0/i-12:0/a-15:0) (SMP49877); Cardiolipin Biosynthesis CL(i-12:0/a-15:0/i-12:0/a-17:0) (SMP49878); Cardiolipin Biosynthesis CL(i-12:0/a-15:0/i-12:0/a-21:0) (SMP49879); Cardiolipin Biosynthesis CL(i-12:0/a-15:0/i-12:0/a-25:0) (SMP49880); Cardiolipin Biosynthesis CL(i-12:0/a-15:0/i-12:0/i-12:0) (SMP49881); Cardiolipin Biosynthesis CL(i-12:0/a-15:0/i-12:0/i-13:0) (SMP49882); Cardiolipin Biosynthesis CL(i-12:0/a-15:0/i-12:0/i-14:0) (SMP49883)

Protein: Phosphatidate cytidylyltransferase 2 (gene CDS2, UniProt O95674, HMDBP00746, locus 20p13); also called CDP-DAG synthase 2, CDP-DG synthase 2, CDP-diacylglycerol synthase 2, CDP-diglyceride pyrophosphorylase 2, CDP-diglyceride synthase 2, CDS 2, CTP:phosphatidate cytidylyltransferase 2 (part 48 of 91)